# Degradation of aromatic compounds - Nitrosomonas sp. Is79A3
KEGG pathway nii01220
Organism: Nitrosomonas sp. Is79A3 (Prokaryotes > Bacteria > Betaproteobacteria > Nitrosomonas)
Derived from the reference map by orthology, which does not show that the pathway is active here.
Only part of this genome's gene assignments is listed here.
Class: Pathway map

Microorganisms are known to be capable of degrading diverse chemical substances including man-made chemicals in the environment that are mostly aromatic compounds. This diagram illustrates combination patterns of reaction modules for biodegradation of aromatic compounds, consisting of three main types of ring dihydroxylation modules, followed by meta- or ortho-cleavage modules, together with an optional preprocessing module for converting methyl group to carboxyl group on the aromatic ring.

## Reactions
  2-Hydroxymuconate <=> gamma-Oxalocrotonate (R03966, EC 5.3.2.6). Catalysed by 4-oxalocrotonate tautomerase: Nit79A3_2153.
  2-Hydroxy-5-methyl-cis,cis-muconate <=> 2-Oxo-5-methyl-cis-muconate (R05389, EC 5.3.2.6). Catalysed by 4-oxalocrotonate tautomerase: Nit79A3_2153.
  3,4-Dihydroxybenzoate => 3-Carboxy-cis,cis-muconate. 3,4-Dihydroxybenzoate + Oxygen <=> 3-Carboxy-cis,cis-muconate (R01631, EC 1.13.11.3). Catalysed by protocatechuate 3,4-dioxygenase, beta subunit: Nit79A3_3339.
  Phenol => 4-Hydroxybenzoate. 4-Hydroxybenzoate <=> Phenol + CO2 (R01238, EC 4.1.1.61). Catalysed by flavin prenyltransferase: Nit79A3_0903.
  1-Hydroxymethylnaphthalene => 1-Naphthaldehyde. 1-Hydroxymethylnaphthalene + NAD+ <=> 1-Naphthaldehyde + NADH + H+ (R06917, EC 1.1.1.1). Catalysed by S-(hydroxymethyl)glutathione dehydrogenase / alcohol dehydrogenase: Nit79A3_1714.
  (2-Naphthyl)methanol => 2-Naphthaldehyde. (2-Naphthyl)methanol + NAD+ <=> 2-Naphthaldehyde + NADH + H+ (R06927, EC 1.1.1.1). Catalysed by S-(hydroxymethyl)glutathione dehydrogenase / alcohol dehydrogenase: Nit79A3_1714.
